A KEGG organism pathway
Organism: Picosynechococcus sp. PCC 73109 (Prokaryotes > Bacteria > Cyanobacteriota > Picosynechococcus)
Derived from the reference map by orthology, which does not show that the pathway is active here.
Only part of this genome's gene assignments is listed here.

## Reaction sequence 1
Step 1: L-Aspartate => Iminoaspartate. L-Aspartate + Oxygen <=> Iminoaspartate + Hydrogen peroxide (R00481, EC 1.4.3.16). Catalysed by L-aspartate oxidase: AWQ23_01660.
Step 2: Iminoaspartate => Quinolinate. Quinolinate + 2 H2O + Orthophosphate <=> Iminoaspartate + Glycerone phosphate (R04292, EC 2.5.1.72). Catalysed by quinolinate synthase: AWQ23_09880.
Step 3: Quinolinate => Nicotinate D-ribonucleotide. Nicotinate D-ribonucleotide + Diphosphate + CO2 <=> Quinolinate + 5-Phospho-alpha-D-ribose 1-diphosphate (R03348, EC 2.4.2.19). Catalysed by nicotinate-nucleotide pyrophosphorylase (carboxylating): AWQ23_02000.
Step 4: Nicotinate D-ribonucleotide <=> Deamino-NAD+. ATP + Nicotinate D-ribonucleotide <=> Diphosphate + Deamino-NAD+ (R03005, EC 2.7.7.18). Catalysed by nicotinate-nucleotide adenylyltransferase: AWQ23_04550.
Step 5: Deamino-NAD+ => NAD+. ATP + Deamino-NAD+ + L-Glutamine + H2O <=> AMP + Diphosphate + NAD+ + L-Glutamate (R00257, EC 6.3.5.1). Catalysed by NAD+ synthase (glutamine-hydrolysing): AWQ23_09095.

## Further reactions
  Succinate semialdehyde => Succinate. Succinate semialdehyde + NAD+ + H2O <=> Succinate + NADH + H+ (R00713, EC 1.2.1.16). Catalysed by succinate-semialdehyde dehydrogenase / glutarate-semialdehyde dehydrogenase: AWQ23_13810.
  Succinate semialdehyde => Succinate. Succinate semialdehyde + NADP+ + H2O <=> Succinate + NADPH + H+ (R00714, EC 1.2.1.16, 1.2.1.79). Catalysed by succinate-semialdehyde dehydrogenase / glutarate-semialdehyde dehydrogenase: AWQ23_13810.
  Nicotinate D-ribonucleotide <=> Nicotinate. Nicotinate D-ribonucleotide + Diphosphate + ADP + Orthophosphate <=> Nicotinate + 5-Phospho-alpha-D-ribose 1-diphosphate + ATP + H2O + H+ (R01724, EC 6.3.4.21). Catalysed by nicotinate phosphoribosyltransferase: AWQ23_02700.
  Nicotinate D-ribonucleotide => Nicotinate D-ribonucleoside. Nicotinate D-ribonucleotide + H2O <=> Nicotinate D-ribonucleoside + Orthophosphate (R03346, EC 3.1.3.5). Catalysed by 5'/3'-nucleotidase: AWQ23_02615, AWQ23_07370.
  Nicotinamide D-ribonucleotide <=> NAD+. ATP + Nicotinamide D-ribonucleotide <=> Diphosphate + NAD+ (R00137, EC 2.7.7.18). Catalysed by nicotinate-nucleotide adenylyltransferase: AWQ23_04550.
  NAD+ => NADP+. ATP + NAD+ <=> ADP + NADP+ (R00104, EC 2.7.1.23). Catalysed by NAD+ kinase: ppnK (AWQ23_01265), ppnK (AWQ23_13085).
  NAD+ <=> NADP+. NADPH + NAD+ + H+ <=> NADP+ + NADH + H+ (R13176, EC 7.1.1.1). Catalysed by proton-translocating NAD(P)+ transhydrogenase subunit alpha: AWQ23_05080, AWQ23_05085; proton-translocating NAD(P)+ transhydrogenase subunit beta: AWQ23_05075.
  Nicotinamide D-ribonucleotide => Nicotinamide-beta-riboside. Nicotinamide D-ribonucleotide + H2O <=> Nicotinamide-beta-riboside + Orthophosphate (R02323, EC 3.1.3.5). Catalysed by 5'/3'-nucleotidase: AWQ23_02615, AWQ23_07370.

Name of this pathway: Nicotinate and nicotinamide metabolism - Picosynechococcus sp. PCC 73109
KEGG pathway syv00760
Class: Metabolism > Metabolism of cofactors and vitamins

## Modules complete in this genome
  NAD biosynthesis, aspartate => quinolinate => NAD (M00115)
